One subsystem of AGORA2 Escherichia coli P0304816 2, a genome-scale metabolic model of Escherichia coli P0304816 2, version 2.01: 29 reactions and 28 genes.

1. acyl-CoA dehydrogenase (Isobutiryl-CoA), EC 1.3.8.1
   2 isobutyryl-CoA(4-) + O2 → 2 2-Methylprop-2-enoyl-CoA + 2 H2O  (cytosol)
   Genes: ECP03048162_RS03520

2. dihydroxy-acid dehydratase (2,3-dihydroxy-3-methylbutanoate), EC 4.2.1.9
   (R)-2,3-Dihydroxy-3-methylbutanoate → 3-methyl-2-oxobutanoate + H2O  (cytosol)
   Genes: 1116178.3.4427.peg

3. 3-methyl-2-oxobutanoate synthase, EC 2.3.3.13, 4.1.3.12
   3-Carboxy-3-hydroxy-4-methylpentanoate + CoA + H+ ⇌ 3-methyl-2-oxobutanoate + Acetyl-CoA + H2O  (cytosol)
   Genes: 1116178.3.443.peg

4. Valine Transaminase, EC 2.6.1.42, 2.6.1.6
   2-Oxoglutarate + L-valine ⇌ 3-methyl-2-oxobutanoate + L-glutamate  (cytosol)
   Genes: 1116178.3.4426_18.peg

5. Valine-pyruvate aminotransferase, reversible, EC 2.6.1.66
   Pyruvate + L-valine ⇌ 3-methyl-2-oxobutanoate + L-alanine  (cytosol)
   Genes: 1116178.3.4223.peg

6. Isoleucine Transaminase, EC 2.6.1.42
   2-Oxoglutarate + L-isoleucine ⇌ 3-methyl-2-oxopentanoate + L-glutamate  (cytosol)
   Genes: 1116178.3.4426_18.peg

7. 2-oxoisovalerate dehydrogenase (acylating; 3-methyl-2-oxopentanoate), EC 1.2.1.25
   3-methyl-2-oxopentanoate + CoA + NAD+ → 2-methylbutanoyl-CoA(4-) + CO2 + NADH  (cytosol)

8. (S)-2-methylbutanoyl-CoA:oxygen 2,3-oxidoreductase, EC 1.3.8.1
   2 2-methylbutanoyl-CoA(4-) + O2 → 2 2-methylcrotonoyl-CoA(4-) + 2 H2O  (cytosol)
   Genes: ECP03048162_RS03520

9. Leucine Transaminase, EC 2.6.1.42, 2.6.1.6, 2.6.1.67
   2-Oxoglutarate + L-leucine ⇌ 4-methyl-2-oxopentanoate + L-glutamate  (cytosol)
   Genes: 1116178.3.4426_18.peg

10. 2-oxoisovalerate dehydrogenase (acylating; 4-methyl-2-oxopentaoate), EC 1.2.1.25
   4-methyl-2-oxopentanoate + CoA + NAD+ ⇌ CO2 + Isovaleryl-CoA + NADH  (cytosol)

11. 3 hydroxyisobutyrate dehydrogenase, EC 1.1.1.31
   3-hydroxy-2-methylpropanoate + NAD+ → 2-methyl-3-oxopropanoate + H+ + NADH  (cytosol)
   Genes: ECP03048162_RS23110 or ECP03048162_RS14825

12. (2R,3S)-3-methylmalate:NAD+ oxidoreductase
   D-erythro-3-Methylmalate + NAD+ → 2-Oxobutanoate + CO2 + NADH  (cytosol)
   Genes: 1116178.3.442.peg

13. (S)-2-Aceto-2-hydroxybutanoate pyruvate-lyase (carboxylating), EC 2.2.1.6
   2-Oxobutanoate + Hydroxy ethyl Thiamin diphosphate ⇌ (S)-2-Aceto-2-hydroxybutanoate + Thiamine diphosphate  (cytosol)
   Genes: 1116178.3.4331_7.peg or 1116178.3.4332_6.peg or 1116178.3.4424_6.peg or 1116178.3.4425_7.peg or 1116178.3.447_6.peg or 1116178.3.448_7.peg

14. (S)-2-Aceto-2-hydroxybutanoate isomerase, EC 1.1.1.86, 5.4.99.3
   (S)-2-Aceto-2-hydroxybutanoate ⇌ (R)-3-Hydroxy-3-methyl-2-oxopentanoate  (cytosol)
   Genes: ECP03048162_RS22715

15. (R)-2,3-Dihydroxy-3-methylpentanoate:NADP+ oxidoreductase, EC 1.1.1.86
   (R)-2,3-Dihydroxy-3-methylpentanoate + NADP+ ⇌ (R)-3-Hydroxy-3-methyl-2-oxopentanoate + H+ + NADPH  (cytosol)
   Genes: ECP03048162_RS22715

16. ketol-acid reductoisomerase (2-Acetolactate), EC 1.1.1.86
   (S)-2-Aceto-2-hydroxybutanoate + H+ + NADPH ⇌ (R)-2,3-Dihydroxy-3-methylpentanoate + NADP+  (cytosol)
   Genes: 1116178.3.4430.peg

17. Dihydroxy-acid dehydratase (2,3-dihydroxy-3-methylpentanoate), EC 4.2.1.9
   (R)-2,3-Dihydroxy-3-methylpentanoate → 3-methyl-2-oxopentanoate + H2O  (cytosol)
   Genes: 1116178.3.4427.peg

18. pyruvatethiamin diphosphate acetaldehydetransferase, EC 2.2.1.6
   H+ + Pyruvate + Thiamine diphosphate → CO2 + Hydroxy ethyl Thiamin diphosphate  (cytosol)
   Genes: ((ECP03048162_RS02405 or ECP03048162_RS22170 or ECP03048162_RS22685) and (ECP03048162_RS02410 or ECP03048162_RS22165 or ECP03048162_RS22690)) or ECP03048162_RS02590

19. 2-Acetolactate pyruvate-lyase (carboxylating), EC 2.2.1.6
   (S)-2-Acetolactate + Thiamine diphosphate ⇌ Hydroxy ethyl Thiamin diphosphate + Pyruvate  (cytosol)
   Genes: 1116178.3.4331_7.peg or 1116178.3.4332_6.peg or 1116178.3.4424_6.peg or 1116178.3.4425_7.peg or 1116178.3.447_6.peg or 1116178.3.448_7.peg

20. Lipoamide synthase, EC 1.2.4.1
   S-Acetyldihydrolipoamide + Thiamine diphosphate → Hydroxy ethyl Thiamin diphosphate + lipoamide  (cytosol)
   Genes: ECP03048162_RS02590

21. 3-isopropylmalate dehydrogenase (EC 1.1.1.85)
   3-Carboxy-2-hydroxy-4-methylpentanoate + NAD+ ⇌ 3-Carboxy-4-methyl-2-oxopentanoate + H+ + NADH  (cytosol)
   Genes: 1116178.3.442.peg

22. 2-Oxo-4-methyl-3-carboxypentanoate decarboxylation, EC 1.1.1.85
   3-Carboxy-4-methyl-2-oxopentanoate + H+ → 4-methyl-2-oxopentanoate + CO2  (cytosol)

23. 3-isopropylmalate dehydratase, EC 4.2.1.33
   3-Carboxy-2-hydroxy-4-methylpentanoate ⇌ 2-Isopropylmaleate + H2O  (cytosol)
   Genes: 1116178.3.440_16.peg or 1116178.3.441_15.peg

24. 2-isopropylmalate hydratase, EC 4.2.1.33
   2-Isopropylmaleate + H2O ⇌ 3-Carboxy-3-hydroxy-4-methylpentanoate  (cytosol)
   Genes: 1116178.3.440_16.peg or 1116178.3.441_15.peg

25. ketol-acid reductoisomerase (2,3-dihydroxy-3-methylbutanoate), EC 1.1.1.86
   (R)-2,3-Dihydroxy-3-methylbutanoate + NADP+ ⇌ (S)-2-Acetolactate + H+ + NADPH  (cytosol)
   Genes: 1116178.3.4430.peg

26. (S)-2-Acetolactate isomerase, EC 5.4.99.3, 1.1.1.86
   (S)-2-Acetolactate ⇌ 2-Oxo-3-hydroxyisovalerate  (cytosol)
   Genes: 1116178.3.4430.peg

27. ketol-acid reductoisomerase (2,3-dihydroxy-3-methylbutanoate), EC 1.1.1.86
   (R)-2,3-Dihydroxy-3-methylbutanoate + NADP+ ⇌ 2-Oxo-3-hydroxyisovalerate + H+ + NADPH  (cytosol)
   Genes: 1116178.3.4430.peg

28. 2-Methylacetyl-CoA thiolase, EC 2.3.1.16
   2-methylacetoacetyl-CoA(4-) + CoA → Acetyl-CoA + Propanoyl-CoA  (cytosol)
   Genes: ECP03048162_RS14830 or ECP03048162_RS23105

29. Methylmalonyl Coenzyme A Decarboxylase, EC 4.1.1.9
   H+ + (S)-methylmalonyl-CoA(5-) → CO2 + Propanoyl-CoA  (cytosol)
   Genes: ECP03048162_RS18430

Genes: ECP03048162_RS22715, 1116178.3.443.peg, 1116178.3.4331_7.peg, 1116178.3.4332_6.peg, 1116178.3.4424_6.peg, 1116178.3.4425_7.peg, 1116178.3.447_6.peg, 1116178.3.448_7.peg, ECP03048162_RS02405, ECP03048162_RS22170, ECP03048162_RS22685, ECP03048162_RS02410, ECP03048162_RS22165, ECP03048162_RS22690, ECP03048162_RS02590, ECP03048162_RS03520, 1116178.3.4430.peg, 1116178.3.4427.peg, ECP03048162_RS23110, ECP03048162_RS14825, 1116178.3.4426_18.peg, 1116178.3.442.peg, 1116178.3.440_16.peg, 1116178.3.441_15.peg, ECP03048162_RS14830, ECP03048162_RS23105, ECP03048162_RS18430, 1116178.3.4223.peg

Subsystem: Valine, leucine, and isoleucine metabolism